A KEGG organism pathway
Organism: Chlorobium phaeobacteroides DSM 266 (Prokaryotes > Bacteria > Chlorobiota > Chlorobium)
The steps and any description are KEGG's general ones. This genome's genes are matched to them by orthology.

[Reactions]
  Selenohomocysteine => L-Selenomethionine. Selenohomocysteine + 5-Methyltetrahydropteroyltri-L-glutamate <=> L-Selenomethionine + Tetrahydropteroyltri-L-glutamate (R09365, EC 2.1.1.13). Catalysed by 5-methyltetrahydrofolate--homocysteine methyltransferase: Cpha266_2102.
  L-Selenomethionine => Selenomethionyl-tRNA(Met). ATP + L-Selenomethionine + tRNA(Met) <=> AMP + Diphosphate + Selenomethionyl-tRNA(Met) (R04773, EC 6.1.1.10). Catalysed by methionyl-tRNA synthetase: Cpha266_1011.
  Selenite => Hydrogen selenide. Hydrogen selenide + 3 NADP+ + 3 H2O <=> Selenite + 3 NADPH + 5 H+ (R03596, EC 1.8.1.9). Catalysed by thioredoxin reductase (NADPH): Cpha266_1197.
  Methylselenic acid => Methaneselenol. 2 NADPH + 2 H+ + Methylselenic acid <=> 2 NADP+ + 2 H2O + Methaneselenol (R09372, EC 1.8.1.9). Catalysed by thioredoxin reductase (NADPH): Cpha266_1197.

This pathway is Selenocompound metabolism - Chlorobium phaeobacteroides DSM 266.
KEGG pathway cph00450
Class: Metabolism > Metabolism of other amino acids
